One subsystem of ecModel_batch (SysBioChalmers/EnzymeConstrained_humanModels), a genome-scale metabolic model of Homo sapiens: 324 reactions and 62 genes (part 2 of 2).

reaction | equation | compartment | EC | gene rule | PMID
(No1) | citrulline [mitochondria] + H+ [mitochondria] + Pi [mitochondria] + 6.2746e-07 prot_P00480 [extracellular] → carbamoyl-phosphate [mitochondria] + ornithine [mitochondria] | several | - | OTC | -
(reversible) (No1) | L-glutamate 5-semialdehyde [mitochondria] + 3.9683e-05 prot_P30038 [extracellular] → 1-pyrroline-5-carboxylate [mitochondria] + H+ [mitochondria] + H2O [mitochondria] | several | - | ALDH4A1 | -
(No1) | 1-pyrroline-5-carboxylate [mitochondria] + H+ [mitochondria] + H2O [mitochondria] + 0.00018519 prot_P30038 [extracellular] → L-glutamate 5-semialdehyde [mitochondria] | several | - | ALDH4A1 | -
(arm) | 1-pyrroline-5-carboxylate + 2 H+ + NADH → pmet_HMR_3837 | mitochondria | - | PYCR3 or PYCR2 or PYCR1 or LEFTY1 | -
(No1) | 1.2742e-06 prot_Q53H96 [extracellular] + pmet_HMR_3837 [mitochondria] → NAD+ [mitochondria] + proline [mitochondria] | several | - | PYCR3 | -
(arm) | FAD + proline → pmet_HMR_8611 | mitochondria | - | PRODH or PRODH2 | -
(No1) | 8.2919e-06 prot_O43272 [extracellular] + pmet_HMR_8611 [mitochondria] → 1-pyrroline-5-carboxylate [mitochondria] + FADH2 [mitochondria] + H+ [mitochondria] | several | - | PRODH | -
(arm) | 1-pyrroline-5-carboxylate + H+ + ubiquinol → pmet_HMR_3838 | mitochondria | - | PRODH or PRODH2 | -
(No1) | pmet_HMR_3838 [mitochondria] + 8.2919e-06 prot_O43272 [extracellular] → proline [mitochondria] + ubiquinone [mitochondria] | several | - | PRODH | -
(reversible) (arm) | proline + ubiquinone → pmet_HMR_3838_REV | mitochondria | - | PRODH or PRODH2 | -
(reversible) (No1) | 8.2919e-06 prot_O43272 [extracellular] + pmet_HMR_3838_REV [mitochondria] → 1-pyrroline-5-carboxylate [mitochondria] + H+ [mitochondria] + ubiquinol [mitochondria] | several | - | PRODH | -
(arm) | 1-pyrroline-5-carboxylate + 2 H+ + NADPH → pmet_HMR_8609 | mitochondria | - | PYCR3 or PYCR2 or PYCR1 or LEFTY1 | -
(No1) | 3.7538e-06 prot_Q53H96 [extracellular] + pmet_HMR_8609 [mitochondria] → NADP+ [mitochondria] + proline [mitochondria] | several | - | PYCR3 | -
(No2) | 3.7538e-06 prot_Q96C36 [extracellular] + pmet_HMR_8609 [mitochondria] → NADP+ [mitochondria] + proline [mitochondria] | several | - | PYCR2 | -
(No3) | 3.7538e-06 prot_P32322 [extracellular] + pmet_HMR_8609 [mitochondria] → NADP+ [mitochondria] + proline [mitochondria] | several | - | PYCR1 | -
(No4) | 3.7538e-06 prot_O75610 [extracellular] + pmet_HMR_8609 [mitochondria] → NADP+ [mitochondria] + proline [mitochondria] | several | - | LEFTY1 | -
(reversible) (No2) | 8.2919e-06 prot_Q9UF12 [extracellular] + pmet_HMR_3838_REV [mitochondria] → 1-pyrroline-5-carboxylate [mitochondria] + H+ [mitochondria] + ubiquinol [mitochondria] | several | - | PRODH2 | -
(No2) | pmet_HMR_3838 [mitochondria] + 8.2919e-06 prot_Q9UF12 [extracellular] → proline [mitochondria] + ubiquinone [mitochondria] | several | - | PRODH2 | -
(No2) | 8.2919e-06 prot_Q9UF12 [extracellular] + pmet_HMR_8611 [mitochondria] → 1-pyrroline-5-carboxylate [mitochondria] + FADH2 [mitochondria] + H+ [mitochondria] | several | - | PRODH2 | -
(No2) | 1.2742e-06 prot_Q96C36 [extracellular] + pmet_HMR_3837 [mitochondria] → NAD+ [mitochondria] + proline [mitochondria] | several | - | PYCR2 | -
(No3) | 1.2742e-06 prot_P32322 [extracellular] + pmet_HMR_3837 [mitochondria] → NAD+ [mitochondria] + proline [mitochondria] | several | - | PYCR1 | -
(No4) | 1.2742e-06 prot_O75610 [extracellular] + pmet_HMR_3837 [mitochondria] → NAD+ [mitochondria] + proline [mitochondria] | several | - | LEFTY1 | -
(No2) | 2.4539e-07 prot_P05089 [extracellular] + pmet_HMR_8426 [mitochondria] → ornithine [mitochondria] + urea [mitochondria] | several | - | ARG1 | -
(No1) | FAD [mitochondria] + sarcosine [mitochondria] + THF [mitochondria] + 0.0042735 prot_Q9UL12 [extracellular] → 5,10-methylene-THF [mitochondria] + FADH2 [mitochondria] + glycine [mitochondria] | several | - | SARDH | -
(No1) | D-proline [cytosol] + O2 [cytosol] + 2.7233e-05 prot_P14920 [extracellular] → 1-pyrroline-2-carboxylate [cytosol] + H+ [cytosol] + H2O2 [cytosol] | several | - | DAO | -
D-Proline Oxidase, Perixosomal (No1) | O2 [peroxisome] + D-proline [peroxisome] + 2.7233e-05 prot_P14920 [extracellular] → H+ [peroxisome] + H2O2 [peroxisome] + 1-pyrroline-2-carboxylate [peroxisome] | several | - | DAO | -
N4-Acetylaminobutanal:NAD+ Oxidoreductase, Mitochondrial (arm) | H2O + NAD+ + N4-acetylaminobutanal → pmet_NABTNOm | mitochondria | - | ALDH2 or ALDH1B1 or ALDH4A1 | -
N4-Acetylaminobutanal:NAD+ Oxidoreductase, Mitochondrial (No1) | 7.9365e-05 prot_P05091 [extracellular] + pmet_NABTNOm [mitochondria] → 2 H+ [mitochondria] + NADH [mitochondria] + 4-acetamidobutanoate [mitochondria] | several | - | ALDH2 | -
N4-Acetylaminobutanal:NAD+ Oxidoreductase, Mitochondrial (No2) | 7.9365e-05 prot_P30837 [extracellular] + pmet_NABTNOm [mitochondria] → 2 H+ [mitochondria] + NADH [mitochondria] + 4-acetamidobutanoate [mitochondria] | several | - | ALDH1B1 | -
N4-Acetylaminobutanal:NAD+ Oxidoreductase, Mitochondrial (No3) | 2.3148e-05 prot_P30038 [extracellular] + pmet_NABTNOm [mitochondria] → 2 H+ [mitochondria] + NADH [mitochondria] + 4-acetamidobutanoate [mitochondria] | several | - | ALDH4A1 | -
L-Proline, 2-Oxoglutarate:Oxygen Oxidoreductase (4-Hydroxylating), Endoplasmatic Reticulum (arm) | O2 + AKG + proline → pmet_PROAKGOX1r | endoplasmic reticulum | - | (P4HA1 and P4HB) or (P4HA2 and P4HB) | -
L-Proline, 2-Oxoglutarate:Oxygen Oxidoreductase (4-Hydroxylating), Endoplasmatic Reticulum (No1) | 3.5613e-05 prot_P13674 [extracellular] + 3.5613e-05 prot_P07237 [extracellular] + pmet_PROAKGOX1r [endoplasmic reticulum] → CO2 [endoplasmic reticulum] + succinate [endoplasmic reticulum] + trans-4-hydroxy-L-proline [endoplasmic reticulum] | several | - | P4HA1 and P4HB | -
L-Proline, 2-Oxoglutarate:Oxygen Oxidoreductase (4-Hydroxylating), Endoplasmatic Reticulum (No2) | 3.5613e-05 prot_O15460 [extracellular] + 3.5613e-05 prot_P07237 [extracellular] + pmet_PROAKGOX1r [endoplasmic reticulum] → CO2 [endoplasmic reticulum] + succinate [endoplasmic reticulum] + trans-4-hydroxy-L-proline [endoplasmic reticulum] | several | - | P4HA2 and P4HB | -
L-Erythro-4-Hydroxyglutamate:2-Oxoglutarate Aminotransferase (No1) | AKG [cytosol] + L-erythro-4-hydroxyglutamate [cytosol] + 8.6266e-07 prot_P17174 [extracellular] → glutamate [cytosol] + 4-hydroxy-2-oxoglutarate [cytosol] | several | - | GOT1 | -
HMR_3832 | arginine + H2O → citrulline + H+ + NH3 | cytosol | 3.5.3.6 | - | -
HMR_6955 | 1-pyrroline + H2O → 4-aminobutanal | mitochondria | 2.6.1.82 | - | -
(reversible) | 4-aminobutanal → 1-pyrroline + H2O | mitochondria | 2.6.1.82 | - | -
(arm) | 4-aminobutanal + H2O + NADP+ → pmet_HMR_4605 | mitochondria | - | ALDH3A2 or ALDH2 or ALDH1B1 or ALDH9A1 or ALDH7A1 | -
(No1) | 7.4873e-05 prot_P51648 [extracellular] + pmet_HMR_4605 [mitochondria] → 4-aminobutyrate [mitochondria] + 2 H+ [mitochondria] + NADPH [mitochondria] | several | - | ALDH3A2 | -
(No2) | 7.4873e-05 prot_P05091 [extracellular] + pmet_HMR_4605 [mitochondria] → 4-aminobutyrate [mitochondria] + 2 H+ [mitochondria] + NADPH [mitochondria] | several | - | ALDH2 | -
(No3) | 7.4873e-05 prot_P30837 [extracellular] + pmet_HMR_4605 [mitochondria] → 4-aminobutyrate [mitochondria] + 2 H+ [mitochondria] + NADPH [mitochondria] | several | - | ALDH1B1 | -
(No4) | 7.4873e-05 prot_P49189 [extracellular] + pmet_HMR_4605 [mitochondria] → 4-aminobutyrate [mitochondria] + 2 H+ [mitochondria] + NADPH [mitochondria] | several | - | ALDH9A1 | -
(No5) | 1.0064e-06 prot_P49419 [extracellular] + pmet_HMR_4605 [mitochondria] → 4-aminobutyrate [mitochondria] + 2 H+ [mitochondria] + NADPH [mitochondria] | several | - | ALDH7A1 | -
HMR_6957 | CoA + H+ + N1,N12-diacetylspermine → acetyl-CoA + N1-acetylspermine | peroxisome | - | - | -
(reversible) | acetyl-CoA + N1-acetylspermine → CoA + H+ + N1,N12-diacetylspermine | peroxisome | - | - | -
(arm) | H2O + N1,N12-diacetylspermine + O2 → pmet_HMR_6964 | peroxisome | - | SMOX or PAOX | -
(No1) | 3.6792e-05 prot_Q9NWM0 [extracellular] + pmet_HMR_6964 [peroxisome] → acetamidopropanal [peroxisome] + H2O2 [peroxisome] + N1-acetylspermidine [peroxisome] | several | - | SMOX | -
(arm) | CoA + H+ + N1-acetylspermidine → pmet_HMR_6939 | peroxisome | - | SAT1 or SAT2 | -
(No1) | 4.9383e-06 prot_P21673 [extracellular] + pmet_HMR_6939 [peroxisome] → acetyl-CoA [peroxisome] + spermidine [peroxisome] | several | - | SAT1 | -
(reversible) (arm) | acetyl-CoA + spermine → pmet_HMR_6930_REV | peroxisome | - | SAT1 or SAT2 | -
(reversible) (No1) | 5.5556e-05 prot_P21673 [extracellular] + pmet_HMR_6930_REV [peroxisome] → CoA [peroxisome] + H+ [peroxisome] + N1-acetylspermine [peroxisome] | several | - | SAT1 | -
(arm) | CoA + H+ + N1-acetylspermine → pmet_HMR_6930 | peroxisome | - | SAT1 or SAT2 | -
(No1) | 0.0023148 prot_P21673 [extracellular] + pmet_HMR_6930 [peroxisome] → acetyl-CoA [peroxisome] + spermine [peroxisome] | several | - | SAT1 | -
(reversible) (arm) | acetyl-CoA + spermidine → pmet_HMR_6939_REV | peroxisome | - | SAT1 or SAT2 | -
(reversible) (No1) | 3.1928e-05 prot_P21673 [extracellular] + pmet_HMR_6939_REV [peroxisome] → CoA [peroxisome] + H+ [peroxisome] + N1-acetylspermidine [peroxisome] | several | - | SAT1 | -
(arm) | H2O + N1-acetylspermidine + O2 → pmet_HMR_6962 | peroxisome | - | SMOX or PAOX | -
(No1) | 4.0611e-07 prot_Q9NWM0 [extracellular] + pmet_HMR_6962 [peroxisome] → acetamidopropanal [peroxisome] + H2O2 [peroxisome] + putrescine [peroxisome] | several | - | SMOX | -
(No2) | 1.8519e-05 prot_Q6QHF9 [extracellular] + pmet_HMR_6962 [peroxisome] → acetamidopropanal [peroxisome] + H2O2 [peroxisome] + putrescine [peroxisome] | several | - | PAOX | -
(reversible) (No2) | 3.1928e-05 prot_Q96F10 [extracellular] + pmet_HMR_6939_REV [peroxisome] → CoA [peroxisome] + H+ [peroxisome] + N1-acetylspermidine [peroxisome] | several | - | SAT2 | -
(arm) | H2O + O2 + spermine → pmet_HMR_6933 | peroxisome | - | AOC1 or AOC3 or AOC2 | -
(No1) | 6.9444e-05 prot_P19801 [extracellular] + pmet_HMR_6933 [peroxisome] → H+ [peroxisome] + H2O2 [peroxisome] + NH3 [peroxisome] + spermine monoaldehyde [peroxisome] | several | - | AOC1 | -
(arm) | H2O + O2 + spermine monoaldehyde → pmet_HMR_6936 | peroxisome | - | AOC1 or AOC3 or AOC2 | -
(No1) | 6.9444e-05 prot_P19801 [extracellular] + pmet_HMR_6936 [peroxisome] → H+ [peroxisome] + H2O2 [peroxisome] + NH3 [peroxisome] + spermine dialdehyde [peroxisome] | several | - | AOC1 | -
(No2) | 2.5253e-06 prot_Q16853 [extracellular] + pmet_HMR_6936 [peroxisome] → H+ [peroxisome] + H2O2 [peroxisome] + NH3 [peroxisome] + spermine dialdehyde [peroxisome] | several | - | AOC3 | -
(No3) | 2.5253e-06 prot_O75106 [extracellular] + pmet_HMR_6936 [peroxisome] → H+ [peroxisome] + H2O2 [peroxisome] + NH3 [peroxisome] + spermine dialdehyde [peroxisome] | several | - | AOC2 | -
(No2) | 2.5253e-06 prot_Q16853 [extracellular] + pmet_HMR_6933 [peroxisome] → H+ [peroxisome] + H2O2 [peroxisome] + NH3 [peroxisome] + spermine monoaldehyde [peroxisome] | several | - | AOC3 | -
(No3) | 2.5253e-06 prot_O75106 [extracellular] + pmet_HMR_6933 [peroxisome] → H+ [peroxisome] + H2O2 [peroxisome] + NH3 [peroxisome] + spermine monoaldehyde [peroxisome] | several | - | AOC2 | -
(No2) | 0.0023148 prot_Q96F10 [extracellular] + pmet_HMR_6930 [peroxisome] → acetyl-CoA [peroxisome] + spermine [peroxisome] | several | - | SAT2 | -
(arm) | H2O + N1-acetylspermine + O2 → pmet_HMR_6959 | peroxisome | - | SMOX or PAOX | -
(No1) | 0.00099206 prot_Q9NWM0 [extracellular] + pmet_HMR_6959 [peroxisome] → acetamidopropanal [peroxisome] + H2O2 [peroxisome] + spermidine [peroxisome] | several | - | SMOX | -
(arm) | H2O + O2 + spermidine → pmet_HMR_6943 | peroxisome | - | AOC1 or AOC3 or AOC2 | -
(No1) | 2.4757e-08 prot_P19801 [extracellular] + pmet_HMR_6943 [peroxisome] → H+ [peroxisome] + H2O2 [peroxisome] + NH3 [peroxisome] + spermidine monoaldehyde 1 [peroxisome] | several | - | AOC1 | -
(arm) | H2O + O2 + spermidine monoaldehyde 1 → pmet_HMR_6949 | peroxisome | - | AOC1 or AOC3 or AOC2 | -
(No1) | 6.9444e-05 prot_P19801 [extracellular] + pmet_HMR_6949 [peroxisome] → H+ [peroxisome] + H2O2 [peroxisome] + NH3 [peroxisome] + spermidine dialdehyde [peroxisome] | several | - | AOC1 | -
(No2) | 2.5253e-06 prot_Q16853 [extracellular] + pmet_HMR_6949 [peroxisome] → H+ [peroxisome] + H2O2 [peroxisome] + NH3 [peroxisome] + spermidine dialdehyde [peroxisome] | several | - | AOC3 | -
(No3) | 2.5253e-06 prot_O75106 [extracellular] + pmet_HMR_6949 [peroxisome] → H+ [peroxisome] + H2O2 [peroxisome] + NH3 [peroxisome] + spermidine dialdehyde [peroxisome] | several | - | AOC2 | -
(No2) | 2.5253e-06 prot_Q16853 [extracellular] + pmet_HMR_6943 [peroxisome] → H+ [peroxisome] + H2O2 [peroxisome] + NH3 [peroxisome] + spermidine monoaldehyde 1 [peroxisome] | several | - | AOC3 | -
(No3) | 2.5253e-06 prot_O75106 [extracellular] + pmet_HMR_6943 [peroxisome] → H+ [peroxisome] + H2O2 [peroxisome] + NH3 [peroxisome] + spermidine monoaldehyde 1 [peroxisome] | several | - | AOC2 | -
(arm) | H2O + O2 + spermidine → pmet_HMR_6946 | peroxisome | - | AOC1 or AOC3 or AOC2 | -
(No1) | 2.4757e-08 prot_P19801 [extracellular] + pmet_HMR_6946 [peroxisome] → H+ [peroxisome] + H2O2 [peroxisome] + NH3 [peroxisome] + spermidine monoaldehyde 2 [peroxisome] | several | - | AOC1 | -
(arm) | H2O + O2 + spermidine monoaldehyde 2 → pmet_HMR_6952 | peroxisome | - | AOC1 or AOC3 or AOC2 | -
(No1) | 6.9444e-05 prot_P19801 [extracellular] + pmet_HMR_6952 [peroxisome] → H+ [peroxisome] + H2O2 [peroxisome] + NH3 [peroxisome] + spermidine dialdehyde [peroxisome] | several | - | AOC1 | -
(No2) | 2.5253e-06 prot_Q16853 [extracellular] + pmet_HMR_6952 [peroxisome] → H+ [peroxisome] + H2O2 [peroxisome] + NH3 [peroxisome] + spermidine dialdehyde [peroxisome] | several | - | AOC3 | -
(No3) | 2.5253e-06 prot_O75106 [extracellular] + pmet_HMR_6952 [peroxisome] → H+ [peroxisome] + H2O2 [peroxisome] + NH3 [peroxisome] + spermidine dialdehyde [peroxisome] | several | - | AOC2 | -
(No2) | 2.5253e-06 prot_Q16853 [extracellular] + pmet_HMR_6946 [peroxisome] → H+ [peroxisome] + H2O2 [peroxisome] + NH3 [peroxisome] + spermidine monoaldehyde 2 [peroxisome] | several | - | AOC3 | -
(No3) | 2.5253e-06 prot_O75106 [extracellular] + pmet_HMR_6946 [peroxisome] → H+ [peroxisome] + H2O2 [peroxisome] + NH3 [peroxisome] + spermidine monoaldehyde 2 [peroxisome] | several | - | AOC2 | -
(No2) | 8.7627e-06 prot_Q6QHF9 [extracellular] + pmet_HMR_6959 [peroxisome] → acetamidopropanal [peroxisome] + H2O2 [peroxisome] + spermidine [peroxisome] | several | - | PAOX | -
(reversible) (No2) | 5.5556e-05 prot_Q96F10 [extracellular] + pmet_HMR_6930_REV [peroxisome] → CoA [peroxisome] + H+ [peroxisome] + N1-acetylspermine [peroxisome] | several | - | SAT2 | -
(No2) | 4.9383e-06 prot_Q96F10 [extracellular] + pmet_HMR_6939 [peroxisome] → acetyl-CoA [peroxisome] + spermidine [peroxisome] | several | - | SAT2 | -
(No2) | 8.7627e-06 prot_Q6QHF9 [extracellular] + pmet_HMR_6964 [peroxisome] → acetamidopropanal [peroxisome] + H2O2 [peroxisome] + N1-acetylspermidine [peroxisome] | several | - | PAOX | -
(arm) | arginine + H2O → pmet_HMR_3816 | cytosol | - | ARG2 or ARG1 | -
(No1) | pmet_HMR_3816 [cytosol] + 2.4539e-07 prot_P78540 [extracellular] → ornithine [cytosol] + urea [cytosol] | several | - | ARG2 | -
(No1) | H+ [cytosol] + ornithine [cytosol] + 3.5704e-06 prot_P11926 [extracellular] → CO2 [cytosol] + putrescine [cytosol] | several | - | ODC1 | -
(reversible) (No1) | acetate [cytosol] + ornithine [cytosol] + 1.5694e-06 prot_Q03154 [extracellular] → H2O [cytosol] + N-acetylornithine [cytosol] | several | - | ACY1 | -
(No1) | H2O [cytosol] + N-acetylornithine [cytosol] + 1.5694e-06 prot_Q03154 [extracellular] → acetate [cytosol] + ornithine [cytosol] | several | - | ACY1 | -
(No2) | pmet_HMR_3816 [cytosol] + 2.4539e-07 prot_P05089 [extracellular] → ornithine [cytosol] + urea [cytosol] | several | - | ARG1 | -
(No1) | 1-pyrroline-5-carboxylate [cytosol] + H+ [cytosol] + H2O [cytosol] + 0.00018519 prot_P30038 [extracellular] → L-glutamate 5-semialdehyde [cytosol] | several | - | ALDH4A1 | -
(reversible) (No1) | L-glutamate 5-semialdehyde [cytosol] + 3.9683e-05 prot_P30038 [extracellular] → 1-pyrroline-5-carboxylate [cytosol] + H+ [cytosol] + H2O [cytosol] | several | - | ALDH4A1 | -
(arm) | 1-pyrroline-5-carboxylate + 2 H+ + NADPH → pmet_HMR_3833 | cytosol | - | PYCR3 or PYCR2 or PYCR1 or LEFTY1 | -
(No1) | pmet_HMR_3833 [cytosol] + 3.7538e-06 prot_Q53H96 [extracellular] → NADP+ [cytosol] + proline [cytosol] | several | - | PYCR3 | -
(arm) | AKG + O2 + proline → pmet_HMR_4776 | cytosol | - | P4HA2 or P4HA1 or P4HA3 | -
(No1) | pmet_HMR_4776 [cytosol] + 3.5613e-05 prot_O15460 [extracellular] → CO2 [cytosol] + succinate [cytosol] + trans-4-hydroxy-L-proline [cytosol] | several | - | P4HA2 | -
(arm) | NAD+ + trans-4-hydroxy-L-proline → pmet_HMR_4778 | cytosol | - | PYCR3 or PYCR2 or PYCR1 or LEFTY1 | -
(No1) | 1.2742e-06 prot_Q53H96 [extracellular] + pmet_HMR_4778 [cytosol] → 2 H+ [cytosol] + L-1-pyrroline-3-hydroxy-5-carboxylate [cytosol] + NADH [cytosol] | several | - | PYCR3 | -
(No2) | 1.2742e-06 prot_Q96C36 [extracellular] + pmet_HMR_4778 [cytosol] → 2 H+ [cytosol] + L-1-pyrroline-3-hydroxy-5-carboxylate [cytosol] + NADH [cytosol] | several | - | PYCR2 | -
(No3) | 1.2742e-06 prot_P32322 [extracellular] + pmet_HMR_4778 [cytosol] → 2 H+ [cytosol] + L-1-pyrroline-3-hydroxy-5-carboxylate [cytosol] + NADH [cytosol] | several | - | PYCR1 | -
(No4) | 1.2742e-06 prot_O75610 [extracellular] + pmet_HMR_4778 [cytosol] → 2 H+ [cytosol] + L-1-pyrroline-3-hydroxy-5-carboxylate [cytosol] + NADH [cytosol] | several | - | LEFTY1 | -
(arm) | NADP+ + trans-4-hydroxy-L-proline → pmet_HMR_4780 | cytosol | - | PYCR3 or PYCR2 or PYCR1 or LEFTY1 | -
(No1) | 5.0505e-06 prot_Q53H96 [extracellular] + pmet_HMR_4780 [cytosol] → 2 H+ [cytosol] + L-1-pyrroline-3-hydroxy-5-carboxylate [cytosol] + NADPH [cytosol] | several | - | PYCR3 | -
(No2) | 5.0505e-06 prot_Q96C36 [extracellular] + pmet_HMR_4780 [cytosol] → 2 H+ [cytosol] + L-1-pyrroline-3-hydroxy-5-carboxylate [cytosol] + NADPH [cytosol] | several | - | PYCR2 | -
(No3) | 5.0505e-06 prot_P32322 [extracellular] + pmet_HMR_4780 [cytosol] → 2 H+ [cytosol] + L-1-pyrroline-3-hydroxy-5-carboxylate [cytosol] + NADPH [cytosol] | several | - | PYCR1 | -
(No4) | 5.0505e-06 prot_O75610 [extracellular] + pmet_HMR_4780 [cytosol] → 2 H+ [cytosol] + L-1-pyrroline-3-hydroxy-5-carboxylate [cytosol] + NADPH [cytosol] | several | - | LEFTY1 | -
(No2) | pmet_HMR_4776 [cytosol] + 3.5613e-05 prot_P13674 [extracellular] → CO2 [cytosol] + succinate [cytosol] + trans-4-hydroxy-L-proline [cytosol] | several | - | P4HA1 | -
(No3) | pmet_HMR_4776 [cytosol] + 3.5613e-05 prot_Q7Z4N8 [extracellular] → CO2 [cytosol] + succinate [cytosol] + trans-4-hydroxy-L-proline [cytosol] | several | - | P4HA3 | -
(No1) | FAD [cytosol] + proline [cytosol] + 8.2919e-06 prot_Q9UF12 [extracellular] → 1-pyrroline-5-carboxylate [cytosol] + FADH2 [cytosol] + H+ [cytosol] | several | - | PRODH2 | -
(arm) | 1-pyrroline-5-carboxylate + 2 H+ + NADH → pmet_HMR_3835 | cytosol | - | PYCR3 or PYCR2 or PYCR1 or LEFTY1 | -
(No1) | 1.2742e-06 prot_Q53H96 [extracellular] + pmet_HMR_3835 [cytosol] → NAD+ [cytosol] + proline [cytosol] | several | - | PYCR3 | -
(No2) | 1.2742e-06 prot_Q96C36 [extracellular] + pmet_HMR_3835 [cytosol] → NAD+ [cytosol] + proline [cytosol] | several | - | PYCR2 | -
(No3) | 1.2742e-06 prot_P32322 [extracellular] + pmet_HMR_3835 [cytosol] → NAD+ [cytosol] + proline [cytosol] | several | - | PYCR1 | -
(No4) | 1.2742e-06 prot_O75610 [extracellular] + pmet_HMR_3835 [cytosol] → NAD+ [cytosol] + proline [cytosol] | several | - | LEFTY1 | -
(No2) | pmet_HMR_3833 [cytosol] + 3.7538e-06 prot_Q96C36 [extracellular] → NADP+ [cytosol] + proline [cytosol] | several | - | PYCR2 | -
(No3) | pmet_HMR_3833 [cytosol] + 3.7538e-06 prot_P32322 [extracellular] → NADP+ [cytosol] + proline [cytosol] | several | - | PYCR1 | -
(No4) | pmet_HMR_3833 [cytosol] + 3.7538e-06 prot_O75610 [extracellular] → NADP+ [cytosol] + proline [cytosol] | several | - | LEFTY1 | -
(arm) | 2 N-(omega)-hydroxyarginine + NADPH + 2 O2 → pmet_HMR_3993 | cytosol | - | NOS2 or NOS1 or NOS3 | -
(No1) | pmet_HMR_3993 [cytosol] + 1.177e-05 prot_P35228 [extracellular] → 2 citrulline [cytosol] + H+ [cytosol] + 2 H2O [cytosol] + NADP+ [cytosol] + 2 NO [cytosol] | several | - | NOS2 | -
(No2) | pmet_HMR_3993 [cytosol] + 1.177e-05 prot_P29475 [extracellular] → 2 citrulline [cytosol] + H+ [cytosol] + 2 H2O [cytosol] + NADP+ [cytosol] + 2 NO [cytosol] | several | - | NOS1 | -
(No3) | pmet_HMR_3993 [cytosol] + 1.177e-05 prot_P29474 [extracellular] → 2 citrulline [cytosol] + H+ [cytosol] + 2 H2O [cytosol] + NADP+ [cytosol] + 2 NO [cytosol] | several | - | NOS3 | -
(arm) | arginine + H+ + NADPH + O2 → pmet_HMR_4190 | cytosol | - | NOS2 or NOS1 or NOS3 | -
(No1) | 1.177e-05 prot_P35228 [extracellular] + pmet_HMR_4190 [cytosol] → H2O [cytosol] + N-(omega)-hydroxyarginine [cytosol] + NADP+ [cytosol] | several | - | NOS2 | -
(reversible) (arm) | H2O + N-(omega)-hydroxyarginine + NADP+ → pmet_HMR_4190_REV | cytosol | - | NOS2 or NOS1 or NOS3 | -
(reversible) (No1) | 6.5669e-06 prot_P35228 [extracellular] + pmet_HMR_4190_REV [cytosol] → arginine [cytosol] + H+ [cytosol] + NADPH [cytosol] + O2 [cytosol] | several | - | NOS2 | -
L-Arginine, NADPH:Oxygen Oxidoreductase (Nitric-Oxide-Forming) (arm) | arginine + 2 NADPH + 2 O2 → pmet_r0145 | cytosol | - | NOS2 or NOS1 or NOS3 | -
L-Arginine, NADPH:Oxygen Oxidoreductase (Nitric-Oxide-Forming) (No1) | 2.354e-05 prot_P35228 [extracellular] + pmet_r0145 [cytosol] → citrulline [cytosol] + 2 H2O [cytosol] + 2 NADP+ [cytosol] + NO [cytosol] | several | - | NOS2 | -
L-Arginine, NADPH:Oxygen Oxidoreductase (Nitric-Oxide-Forming) (No2) | 2.354e-05 prot_P29475 [extracellular] + pmet_r0145 [cytosol] → citrulline [cytosol] + 2 H2O [cytosol] + 2 NADP+ [cytosol] + NO [cytosol] | several | - | NOS1 | -
L-Arginine, NADPH:Oxygen Oxidoreductase (Nitric-Oxide-Forming) (No3) | 2.354e-05 prot_P29474 [extracellular] + pmet_r0145 [cytosol] → citrulline [cytosol] + 2 H2O [cytosol] + 2 NADP+ [cytosol] + NO [cytosol] | several | - | NOS3 | -
(reversible) (No2) | 6.5669e-06 prot_P29475 [extracellular] + pmet_HMR_4190_REV [cytosol] → arginine [cytosol] + H+ [cytosol] + NADPH [cytosol] + O2 [cytosol] | several | - | NOS1 | -
(reversible) (No3) | 6.5669e-06 prot_P29474 [extracellular] + pmet_HMR_4190_REV [cytosol] → arginine [cytosol] + H+ [cytosol] + NADPH [cytosol] + O2 [cytosol] | several | - | NOS3 | -
(No2) | 1.177e-05 prot_P29475 [extracellular] + pmet_HMR_4190 [cytosol] → H2O [cytosol] + N-(omega)-hydroxyarginine [cytosol] + NADP+ [cytosol] | several | - | NOS1 | -
(No3) | 1.177e-05 prot_P29474 [extracellular] + pmet_HMR_4190 [cytosol] → H2O [cytosol] + N-(omega)-hydroxyarginine [cytosol] + NADP+ [cytosol] | several | - | NOS3 | -
(No1) | creatine [cytosol] + H+ [cytosol] + SAH [cytosol] + 7.3099e-05 prot_Q14353 [extracellular] → guanidinoacetate [cytosol] + SAM [cytosol] | several | - | GAMT | -
(reversible) (No1) | guanidinoacetate [cytosol] + SAM [cytosol] + 0.0034294 prot_Q14353 [extracellular] → creatine [cytosol] + H+ [cytosol] + SAH [cytosol] | several | - | GAMT | -
(No1) | 4-aminobutyrate [cytosol] + ATP [cytosol] + histidine [cytosol] + 5.9577e-05 prot_A5YM72 [extracellular] → AMP [cytosol] + 2 H+ [cytosol] + homocarnosine [cytosol] + PPi [cytosol] | several | - | CARNS1 | -
(arm) | H+ + H2O + homocarnosine → pmet_HMR_4607 | cytosol | - | CNDP2 or CNDP1 | -
(No1) | pmet_HMR_4607 [cytosol] + 4.4803e-06 prot_Q96KP4 [extracellular] → 4-aminobutyrate [cytosol] + histidine [cytosol] | several | - | CNDP2 | -
(No2) | pmet_HMR_4607 [cytosol] + 1.5432e-05 prot_Q96KN2 [extracellular] → 4-aminobutyrate [cytosol] + histidine [cytosol] | several | - | CNDP1 | -
(arm) | ADP + creatine-phosphate + H+ → pmet_HMR_8427 | mitochondria | - | CKM or CKMT2 or CKB or CKMT1A or CKMT1B | -
(No1) | pmet_HMR_8427 [mitochondria] + 5.7475e-07 prot_P06732 [extracellular] → ATP [mitochondria] + creatine [mitochondria] | several | - | CKM | -
(reversible) (arm) | ATP + creatine → pmet_HMR_8427_REV | mitochondria | - | CKM or CKMT2 or CKB or CKMT1A or CKMT1B | -
(reversible) (No1) | 6.6613e-07 prot_P06732 [extracellular] + pmet_HMR_8427_REV [mitochondria] → ADP [mitochondria] + creatine-phosphate [mitochondria] + H+ [mitochondria] | several | - | CKM | -
(reversible) (No2) | 6.6613e-07 prot_P17540 [extracellular] + pmet_HMR_8427_REV [mitochondria] → ADP [mitochondria] + creatine-phosphate [mitochondria] + H+ [mitochondria] | several | - | CKMT2 | -
(reversible) (No3) | 6.6613e-07 prot_P12277 [extracellular] + pmet_HMR_8427_REV [mitochondria] → ADP [mitochondria] + creatine-phosphate [mitochondria] + H+ [mitochondria] | several | - | CKB | -
(reversible) (No4) | 6.6613e-07 prot_P12532 [extracellular] + pmet_HMR_8427_REV [mitochondria] → ADP [mitochondria] + creatine-phosphate [mitochondria] + H+ [mitochondria] | several | - | CKMT1A | -
(No2) | pmet_HMR_8427 [mitochondria] + 5.7475e-07 prot_P17540 [extracellular] → ATP [mitochondria] + creatine [mitochondria] | several | - | CKMT2 | -
(No3) | pmet_HMR_8427 [mitochondria] + 5.7475e-07 prot_P12277 [extracellular] → ATP [mitochondria] + creatine [mitochondria] | several | - | CKB | -
(No4) | pmet_HMR_8427 [mitochondria] + 5.7475e-07 prot_P12532 [extracellular] → ATP [mitochondria] + creatine [mitochondria] | several | - | CKMT1A | -

Subsystem: Arginine and proline metabolism